Glucosinolate biosynthesis in Zymomonas mobilis subsp. mobilis (strain ATCC 10988 / DSM 424 / LMG 404 / NCIMB 8938 / NRRL B-806 / ZM1)
Subsystem of Path2Models BMID000000142374, a genome-scale metabolic model of Zymomonas mobilis subsp. mobilis (strain ATCC 10988 / DSM 424 / LMG 404 / NCIMB 8938 / NRRL B-806 / ZM1). It holds 3 reactions and 2 genes.
The model assigns no subsystems; reactions are grouped by the KEGG pathway of their KEGG reaction, so a group may be only a fragment of its pathway. Arrows are two-way because the pipeline did not curate directions.

- 3-methyl-2-oxobutanoate + L-glutamate <=> L-valine zwitterion + 2-oxoglutarate in the intracellular. L-Valine:2-oxoglutarate aminotransferase (EC 2.6.1.42, 2.6.1.6), encoded by Zmob_0391 or Zmob_0712.
- 2-oxoglutarate + L-isoleucine zwitterion <=> (S)-3-methyl-2-oxovalerate + L-glutamate in the intracellular. L-Isoleucine:2-oxoglutarate aminotransferase (EC 2.6.1.42, 2.6.1.67), encoded by Zmob_0391 or Zmob_0712.
- 4-methyl-2-oxopentanoate + L-glutamate <=> L-leucine zwitterion + 2-oxoglutarate in the intracellular. L-Leucine:2-oxoglutarate aminotransferase (EC 2.6.1.42, 2.6.1.6, 2.6.1.67), encoded by Zmob_0391 or Zmob_0712.

Genes: Zmob_0391, Zmob_0712